Cardiolipin Biosynthesis CL(i-16:0/17:0/a-17:0/i-20:0) (SMP0318016, PW323684)

Organism: Mus musculus
Category: Metabolite Pathway / Metabolic
Propagated by homology from PW239670

Description
Cardiolipin (CL) is an important component of the inner mitochondrial membrane where it constitutes about 20% of the total lipid composition. It is essential for the optimal function of numerous enzymes that are involved in mitochondrial energy metabolism (Wikipedia). Cardiolipin biosynthesis occurs mainly in the mitochondria, but there also exists an alternative synthesis route for CDP-diacylglycerol that takes place in the endoplasmic reticulum. This second route may supplement this pathway. All membrane-localized enzymes are coloured dark green in the image. First, dihydroxyacetone phosphate (or glycerone phosphate) from glycolysis is used by the cytosolic enzyme glycerol-3-phosphate dehydrogenase [NAD(+)] to synthesize sn-glycerol 3-phosphate. Second, the mitochondrial outer membrane enzyme glycerol-3-phosphate acyltransferase esterifies an acyl-group to the sn-1 position of sn-glycerol 3-phosphate to form 1-acyl-sn-glycerol 3-phosphate (lysophosphatidic acid or LPA). Third, the enzyme 1-acyl-sn-glycerol-3-phosphate acyltransferase converts LPA into phosphatidic acid (PA or 1,2-diacyl-sn-glycerol 3-phosphate) by esterifying an acyl-group to the sn-2 position of the glycerol backbone. PA is then transferred to the inner mitochondrial membrane to continue cardiolipin synthesis. Fourth, magnesium-dependent phosphatidate cytidylyltransferase catalyzes the conversion of PA into CDP-diacylglycerol. Fifth, CDP-diacylglycerol--glycerol-3-phosphate 3-phosphatidyltransferase synthesizes phosphatidylglycerophosphate (PGP). Sixth, phosphatidylglycerophosphatase and protein-tyrosine phosphatase dephosphorylates PGP to form phosphatidylglycerol (PG). Last, cardiolipin synthase catalyzes the synthesis of cardiolipin by transferring a phosphatidyl group from a second CDP-diacylglycerol to PG. It requires a divalent metal cation cofactor.

Reactions among these elements
1. Dihydroxyacetone phosphate + NADH => Glycerol 3-phosphate + NAD; enzyme: Glycerol-3-phosphate dehydrogenase [NAD(+)], cytoplasmic (Gpd1)

Proteins
Glycerol-3-phosphate dehydrogenase [NAD(+)], cytoplasmic (Gpd1, P13707); Glycerol-3-phosphate dehydrogenase [NAD(+)], cytoplasmic (Gpd1, Q5DTS5); 1-Acyl-sn-glycerol-3-phosphate acyltransferase epsilon (Agpat5, Q9D1E8); 1-acyl-sn-glycerol-3-phosphate acyltransferase epsilon (Agpat5, Q8CGN6); Phosphatidate cytidylyltransferase 2 (Cds2, Q99L43); Phosphatidate cytidylyltransferase 2 (Cds2, Q6NSU1); CDP-diacylglycerol--glycerol-3-phosphate 3-phosphatidyltransferase, mitochondrial (Pgs1, Q8BHF7); CDP-diacylglycerol--glycerol-3-phosphate 3-phosphatidyltransferase, mitochondrial (Pgs1, Q8R4R7); Phosphatidylglycerophosphatase and protein-tyrosine phosphatase 1 (Ptpmt1, Q66GT5); Phosphatidylglycerophosphatase and protein-tyrosine phosphatase 1 (Ptpmt1, Q9D622); Glycerol-3-phosphate acyltransferase; Cardiolipin synthase

Genes in the diagram
Gpam, Crls1

Metabolites
CDP-DG(a-17:0/i-20:0); Coenzyme A; Cytidine monophosphate; Cytidine triphosphate; Dihydroxyacetone phosphate; Glycerol 3-phosphate; Heptadecanoyl-CoA; Hydrogen Ion; Isohexadecanoyl-CoA; NAD; NADH; PG(16:0/16:0); Phosphate; Pyrophosphate; Water

References
PMID 3027100, PMID 3755721, PMID 3015943, PMID 1721057, PMID 16682971, PMID 16141072